Path2Models BMID000000140373: Sphingolipid metabolism
Organism: Thermoplasma acidophilum (strain ATCC 25905 / DSM 1728 / JCM 9062 / NBRC 15155 / AMRC-C165)
3 reactions and 2 genes.
The model assigns no subsystems; reactions are grouped by the KEGG pathway of their KEGG reaction, so a group may be only a fragment of its pathway. Arrows are two-way because the pipeline did not curate directions.

1. Sphinganine:NADP+ 3-oxidoreductase (MNXR132_i), EC 1.1.1.102
   H(+) + 3-dehydro-D-sphinganine + NADPH <-> sphinganine + NADP(+)  (intracellular)
   Genes: Ta0191
   KEGG R02978

2. R06099 (MNXR59478_i), EC 3.2.1.23
   H2O + lactosyl-N-acylsphingosine <-> beta-D-glucosyl-(1<->1)-ceramide + D-galactopyranose  (intracellular)
   Genes: Ta1323
   KEGG R03355, R06099

3. UDP-galactose:beta-D-glucosyl-(1<->1)-ceramide beta-1,4-galactosyltransferase (MNXR57570_i), EC 2.4.1.274, 2.4.1.275
   H(+) + UDP + lactosyl-N-acylsphingosine <-> beta-D-glucosyl-(1<->1)-ceramide + UDP-alpha-D-galactose  (intracellular)
   Genes: Ta1323
   KEGG R03354, R06276